# O-Antigen nucleotide sugar biosynthesis - Streptomyces malaysiensis subsp. malaysiensis CGMCC0516
KEGG pathway sauo00541
Organism: Streptomyces malaysiensis subsp. malaysiensis CGMCC0516 (Prokaryotes > Bacteria > Actinomycetota > Streptomyces)
Genes are placed on KEGG's reference pathway by orthology. The organism may not use every step.
Only part of this genome's gene assignments is listed here.
Class: Metabolism > Glycan biosynthesis and metabolism

dTDP-L-Rha biosynthesis, Glc-1P => dTDP-L-Rha (module M00793, partly present):
1. D-Glucose 1-phosphate => dTDP-glucose. dTTP + D-Glucose 1-phosphate <=> Diphosphate + dTDP-glucose (R02328, EC 2.7.7.24). Catalysed by glucose-1-phosphate thymidylyltransferase: BV401_39185.
2. dTDP-glucose => dTDP-4-oxo-6-deoxy-D-glucose. dTDP-glucose <=> dTDP-4-oxo-6-deoxy-D-glucose + H2O (R06513, EC 4.2.1.46). Catalysed by dTDP-glucose 4,6-dehydratase: BV401_39190.
3. dTDP-4-oxo-6-deoxy-D-glucose => dTDP-4-dehydro-beta-L-rhamnose. Reaction R06514.
4. dTDP-4-dehydro-beta-L-rhamnose => dTDP-L-rhamnose. dTDP-L-rhamnose + NADP+ <=> dTDP-4-dehydro-beta-L-rhamnose + NADPH + H+ (R02777, EC 1.1.1.133). Catalysed by dTDP-4-dehydrorhamnose reductase: BV401_28945.

Further reactions:
  UDP-glucose => UDP-glucuronate. UDP-glucose + H2O + 2 NAD+ <=> UDP-glucuronate + 2 NADH + 2 H+ (R00286, EC 1.1.1.22). Catalysed by UDPglucose 6-dehydrogenase: BV401_06675, BV401_19265.
  N-Acetyl-D-mannosamine 6-phosphate <=> N-Acetylneuraminate 9-phosphate. N-Acetylneuraminate 9-phosphate + Orthophosphate <=> N-Acetyl-D-mannosamine 6-phosphate + Phosphoenolpyruvate + H2O (R04435, EC 2.5.1.56). Catalysed by N-acetylneuraminate synthase: BV401_19850.
  UDP-N-acetyl-alpha-D-glucosamine => UDP-N-acetyl-2-amino-2-deoxy-D-glucuronate. UDP-N-acetyl-alpha-D-glucosamine + 2 NAD+ + H2O <=> UDP-N-acetyl-2-amino-2-deoxy-D-glucuronate + 2 NADH + 2 H+ (R00421, EC 1.1.1.136). Catalysed by UDP-N-acetyl-D-glucosamine dehydrogenase: BV401_26530.
  N-Acetyl-D-mannosamine => N-Acetylneuraminate. N-Acetylneuraminate + Orthophosphate <=> N-Acetyl-D-mannosamine + Phosphoenolpyruvate + H2O (R01804, EC 2.5.1.56). Catalysed by N-acetylneuraminate synthase: BV401_19850.
  UDP-N-acetyl-alpha-D-glucosamine <=> UDP-N-acetyl-D-mannosamine (R00420, EC 5.1.3.14). Catalysed by UDP-N-acetylglucosamine 2-epimerase (non-hydrolysing): BV401_05165.
  D-Mannose 1-phosphate <=> GDP-mannose. GTP + D-Mannose 1-phosphate <=> Diphosphate + GDP-mannose (R00885, EC 2.7.7.13). Catalysed by mannose-1-phosphate guanylyltransferase: BV401_19210; mannose-1-phosphate guanylyltransferase / phosphomannomutase: BV401_07140.
  D-Glucose 1-phosphate <=> UDP-glucose. UTP + D-Glucose 1-phosphate <=> Diphosphate + UDP-glucose (R00289, EC 2.7.7.9). Catalysed by UTP--glucose-1-phosphate uridylyltransferase: BV401_27295.
  N-Acetyl-alpha-D-glucosamine 1-phosphate => UDP-N-acetyl-alpha-D-glucosamine. UTP + N-Acetyl-alpha-D-glucosamine 1-phosphate <=> Diphosphate + UDP-N-acetyl-alpha-D-glucosamine (R00416, EC 2.7.7.23). Catalysed by bifunctional UDP-N-acetylglucosamine pyrophosphorylase / glucosamine-1-phosphate N-acetyltransferase: BV401_27610, BV401_33075.
